Lactobacillus acidipiscis strain ACA-DC 1533 (Tjmoutinho/Lactobacillus): D-Glutamine and D-glutamate metabolism
Organism: Ligilactobacillus acidipiscis
3 reactions and 3 genes.
The model file names no subsystems; reactions are grouped by the subsystem or pathway that their identifiers have in BiGG, VMH, KEGG or MetaCyc, so a group may be only a fragment of its pathway.

reaction | equation | compartment | EC | gene rule | PMID
rxn00193_c: glutamate racemase | L-Glutamate ⇌ D-Glutamate | cytosol | 5.1.1.3 | 89059_._5_._peg_._1295 or 89059_._5_._peg_._1431 | -
rxn02008_c: UDP-N-acetylmuramoyl-L-alanine:D-glutamate ligase(ADP-forming) | ATP + D-Glutamate + UDP-N-acetylmuramoyl-L-alanine → ADP + Phosphate + H+ + UDP-N-acetylmuramoyl-L-alanyl-D-glutamate | cytosol | 6.3.2.9 | 89059_._5_._peg_._1441 | -
rxn02286_c: UDP-N-acetylmuramate:L-alanine ligase (ADP-forming) | ATP + L-Alanine + UDP-MurNAc → ADP + Phosphate + H+ + UDP-N-acetylmuramoyl-L-alanine | cytosol | 6.3.2.8 | - | -

Genes: 89059_._5_._peg_._1441, 89059_._5_._peg_._1295, 89059_._5_._peg_._1431